Ubiquinone and other terpenoid-quinone biosynthesis in Escherichia coli 89 0511
Subsystem of AGORA2 Escherichia coli 89 0511, a genome-scale metabolic model of Escherichia coli 89 0511, version 2.01. It holds 28 reactions and 18 genes.

1. oxidoreductase, EC 1.14.13.-
   2-Octaprenyl-3-methyl-6-methoxy-1,4-benzoquinone + NADPH + O2 -> H2O + NADP+ + 2-Octaprenyl-3-methyl-5-hydroxy-6-methoxy-1,4-benzoquinone  (cytosol)
   Genes: 1005399.3.804_16.peg

2. 3-demethylubiquinone-9 3-o-methyltransferase, EC 2.1.1.64
   S-Adenosyl-L-methionine + 2-Octaprenyl-3-methyl-5-hydroxy-6-methoxy-1,4-benzoquinone <-> S-Adenosyl-L-homocysteine + Ubiquinone-8  (cytosol)
   Genes: 1005399.3.2901_11.peg or 1005399.3.2901_11.peg

3. S-adenosylmethione,2-demthylmenaquinone methyltransferase (menaquinone 7)
   S-Adenosyl-L-homocysteine + Menaquinol 7 + NADP+ -> 2-Demethylmenaquinone 7 + S-Adenosyl-L-methionine + NADPH  (cytosol)

4. 1,4-dihydroxy-2-naphthoate polyprenyltransferase, EC 2.5.1.74
   2-Demethylmenaquinone 7 + CO2 + NADH + Diphosphate -> 1,4-Dihydroxy-2-naphthoate + all-trans-Heptaprenyl diphosphate + NAD+  (cytosol)

5. 1,4-dihydroxy-2-naphthoate octaprenyltransferase (EC 2.5.1.74)
   1,4-Dihydroxy-2-naphthoate + Phytyl diphosphate <-> CO2 + Demethylphylloquinone + H+ + Diphosphate  (cytosol)
   Genes: WP_001308187.1

6. 1,4-dihydroxy-2-naphthoate octaprenyltransferase
   1,4-Dihydroxy-2-naphthoate + all-trans-Octaprenyl diphosphate -> 2-Demethylmenaquinone 8 + CO2 + H+ + Diphosphate  (cytosol)
   Genes: 1005399.3.4870.peg

7. S-adenosylmethione:2-demthylmenaquinone methyltransferase (menaquinone 8)
   2-Demethylmenaquinone 8 + S-Adenosyl-L-methionine <-> S-Adenosyl-L-homocysteine + H+ + Menaquinone 8  (cytosol)
   Genes: 1005399.3.4665.peg

8. 1,4-dihydroxy-2-naphthoate octaprenyltransferase, EC 2.5.1.74
   1,4-Dihydroxy-2-naphthoate + H+ + all-trans-Octaprenyl diphosphate -> 2-Demethylmenaquinol 8 + CO2 + Diphosphate  (cytosol)
   Genes: WP_001308187.1

9. S-adenosylmethione:2-demthylmenaquinole methyltransferase (menaquinone 8), EC 2.1.1.163
   2-Demethylmenaquinol 8 + S-Adenosyl-L-methionine -> S-Adenosyl-L-homocysteine + H+ + Menaquinol 8  (cytosol)

10. 3-Dimethylubiquinonol 3-methyltransferase, EC 2.1.1.64
   2-Octaprenyl-3-methyl-5-hydroxy-6-methoxy-1,4-benzoquinol + S-Adenosyl-L-methionine -> S-Adenosyl-L-homocysteine + H+ + Ubiquinol-8  (cytosol)

11. 2-octaprenyl-6-hydroxyphenol methylase, EC 2.1.1.222, 2.1.1.64
   2-Octaprenyl-6-hydroxyphenol + S-Adenosyl-L-methionine -> 2-Octaprenyl-6-methoxyphenol + S-Adenosyl-L-homocysteine + H+  (cytosol)
   Genes: 1005399.3.2901_11.peg or 1005399.3.2901_11.peg

12. 2-octaprenyl-6-methoxyphenol hydroxylase, EC 1.14.13.-
   2-Octaprenyl-6-methoxyphenol + O2 -> 2-Octaprenyl-6-methoxy-1,4-benzoquinone + H2O  (cytosol)
   Genes: 1005399.3.3646.peg

13. 2-octaprenyl-6-methoxyphenol hydroxylase (anaerobic), EC 1.14.13.-
   2-Octaprenyl-6-methoxyphenol + 2 ATP + 3 H2O + NAD+ -> 2-Octaprenyl-6-methoxy-1,4-benzoquinol + 2 ADP + 3 H+ + NADH + 2 phosphate  (cytosol)

14. 2-Octaprenyl-6-methoxy-benzoquinol methylase, EC 2.1.1.201
   2-Octaprenyl-6-methoxy-1,4-benzoquinol + S-Adenosyl-L-methionine -> 2-Octaprenyl-3-methyl-6-methoxy- 1,4-benzoquinol + S-Adenosyl-L-homocysteine + H+  (cytosol)

15. 2-Octaprenyl-3-methyl-6-methoxy-1,4-benzoquinol hydroxylase (anaerobic), EC 1.14.13.-
   2-Octaprenyl-3-methyl-6-methoxy- 1,4-benzoquinol + 2 ATP + 3 H2O + NAD+ -> 2-Octaprenyl-3-methyl-5-hydroxy-6-methoxy-1,4-benzoquinol + 2 ADP + 3 H+ + NADH + 2 phosphate  (cytosol)

16. Chorismate pyruvate lyase, EC 4.1.3.40
   chorismate -> 4-hydroxybenzoate + Pyruvate  (cytosol)
   Genes: 1005399.3.4915_1.peg

17. Hydroxybenzoate octaprenyltransferase, EC 2.5.1.39
   4-hydroxybenzoate + all-trans-Octaprenyl diphosphate -> 3-Octaprenyl-4-hydroxybenzoate + Diphosphate  (cytosol)
   Genes: 1005399.3.4916_4.peg

18. Octaprenyl-hydroxybenzoate decarboxylase, EC 4.1.1.-
   3-Octaprenyl-4-hydroxybenzoate + H+ -> 2-Octaprenylphenol + CO2  (cytosol)
   Genes: 1005399.3.4673_6.peg

19. 2-Octaprenylphenol hydroxylase (anaerobic)
   2-Octaprenylphenol + 2 ATP + 3 H2O + NAD+ -> 2-Octaprenyl-6-hydroxyphenol + 2 ADP + 3 H+ + NADH + 2 phosphate  (cytosol)

20. 2 succinyl 6 hydroxy 2 4 cyclohexadiene 1 carboxylate synthase, EC 4.2.99.20, 2.2.1.9
   2-Oxoglutarate + H+ + Isochorismate <-> 2-Succinyl-6-hydroxy-2,4-cyclohexadiene-1-carboxylate + CO2 + Pyruvate  (cytosol)

21. O-succinylbenzoate-CoA synthase, EC 4.2.1.-
   2-Succinyl-6-hydroxy-2,4-cyclohexadiene-1-carboxylate -> H2O + o-Succinylbenzoate  (cytosol)
   Genes: 1005399.3.2934.peg

22. o-succinylbenzoate-CoA ligase, EC 6.2.1.26
   ATP + CoA + o-Succinylbenzoate -> AMP + Diphosphate + O-Succinylbenzoyl-CoA  (cytosol)
   Genes: 1005399.3.2933.peg

23. 1,4-dihydroxy-2-naphthoyl-CoA synthase
   H+ + O-Succinylbenzoyl-CoA -> 1,4-Dihydroxy-2-naphthoyl-CoA + H2O  (cytosol)
   Genes: BE19_RS10910

24. 1,4-dihydroxy-2-naphthoyl-CoA hydrolase
   1,4-Dihydroxy-2-naphthoyl-CoA + H2O -> CoA + 1,4-Dihydroxy-2-naphthoate + H+  (cytosol)
   Genes: 1005399.3.2241.peg

25. naphthoate synthase, EC 4.1.3.36
   O-Succinylbenzoyl-CoA -> CoA + 1,4-Dihydroxy-2-naphthoate  (cytosol)
   Genes: 1005399.3.2935.peg

26. isochorismate synthase, EC 5.4.99.6
   chorismate <-> Isochorismate  (cytosol)
   Genes: 1005399.3.728.peg or 1005399.3.2938.peg

27. 2-succinyl-5-enolpyruvyl-6-hydroxy-3-cyclohexene-1-carboxylic-acid synthase, EC 2.2.1.9
   2-Oxoglutarate + H+ + Isochorismate -> 2-Succinyl-5-enolpyruvyl-6-hydroxy-3-cyclohexene-1-carboxylate + CO2  (cytosol)
   Genes: 1005399.3.2937.peg

28. 2-succinyl-6-hydroxy-2,4-cyclohexadiene-1-carboxylate synthase, EC 4.2.99.20
   2-Succinyl-5-enolpyruvyl-6-hydroxy-3-cyclohexene-1-carboxylate -> 2-Succinyl-6-hydroxy-2,4-cyclohexadiene-1-carboxylate + Pyruvate  (cytosol)
   Genes: 1005399.3.2936.peg

Genes: 1005399.3.804_16.peg, 1005399.3.3646.peg, 1005399.3.4665.peg, 1005399.3.4915_1.peg, WP_001308187.1, 1005399.3.4870.peg, BE19_RS10910, 1005399.3.2901_11.peg, 1005399.3.4916_4.peg, 1005399.3.728.peg, 1005399.3.2938.peg, 1005399.3.2241.peg, 1005399.3.2935.peg, 1005399.3.4673_6.peg, 1005399.3.2937.peg, 1005399.3.2936.peg, 1005399.3.2933.peg, 1005399.3.2934.peg